One subsystem of 434924.5 (emmamglass/PATHGENN), a genome-scale metabolic model of Coxiella burnetii CbuK_Q154: 9 reactions and 8 genes.
The model file names no subsystems; reactions are grouped by the subsystem or pathway that their identifiers have in BiGG, VMH, KEGG or MetaCyc, so a group may be only a fragment of its pathway.
Gene identifiers with a prefix, such as cbu:CBU_0928, appear to be sequence matches in KEGG and can belong to other species.

- Pyridoxamine phosphate + H2O + O2 => NH3 + Pyridoxal phosphate + H2O2 in the cytosol. 1.4.3.5 (Plastidal), encoded by cbu:CBU_0928.
- Pyridoxol + O2 => Pyridoxal + H2O2 in the cytosol. Pyridoxine:oxygen oxidoreductase (deaminating) (EC 1.1.3.12, 1.4.3.5), encoded by cbu:CBU_0928.
- PM + H2O + O2 => NH3 + H2O2 + Pyridoxal in the cytosol. Pyridoxamine:oxygen oxidoreductase (deaminating) (EC 1.4.3.5), encoded by cbu:CBU_0928.
- 4-(Phosphonooxy)-threonine + NAD <=> 2-Amino-3-oxo-4-phosphonooxybutyrate + NADH + H+ in the cytosol. NAD-dependent threonine 4-phosphate dehydrogenase (EC 1.1.1.262), encoded by cbs:COXBURSA331_A0104 or rhj:HZY79_12550.
- H+ + 2-Amino-3-oxo-4-phosphonooxybutyrate => CO2 + 3-Amino-2-oxopropyl phosphate in the cytosol. rxn05116, encoded by cbs:COXBURSA331_A0104 or rhj:HZY79_12550.
- 3-Amino-2-oxopropyl phosphate + 1-deoxy-D-xylulose5-phosphate => 2 H2O + Phosphate + H+ + Pyridoxine phosphate in the cytosol. pyridoxine 5'-phosphate synthase (EC 2.6.99.2), encoded by cbs:COXBURSA331_A1678 or dps:DP1605 or ctt:CtCNB1_0984.
- O2 + Pyridoxine phosphate => Pyridoxal phosphate + H2O2 in the cytosol. 1.4.3.5 (Plastidal), encoded by cbu:CBU_0928.
- 4-Phosphoerythronate + NAD <=> 2-Oxo-3-hydroxy-4-phosphobutanoate + NADH + H+ in the cytosol. 4-phospho-D-erythronate:NAD+ 2-oxidoreductase (EC 1.1.1.290), encoded by cbc:CbuK_0108.
- 4-(Phosphonooxy)-threonine + 2-Oxoglutarate <=> L-Glutamate + 2-Oxo-3-hydroxy-4-phosphobutanoate in the cytosol. O-Phospho-4-hydroxy-L-threonine:2-oxoglutarate aminotransferase (EC 2.6.1.52), encoded by cbc:CbuK_1311.

Subsystem: Vitamin B6 metabolism